L-tyrosine biosynthesis I in an organism or community that the file does not name
Subsystem of bin_041 (David-Lee86/min-com-choc), a genome-scale metabolic model of an organism or community that the file does not name. It holds 3 reactions and 11 genes.

1. aromatic-amino-acid:2-oxoglutarate aminotransferase (TYROSINE-AMINOTRANSFERASE-RXN)
   L-tyrosine + 2-oxoglutarate <-> 3-(4-hydroxyphenyl)pyruvate + L-glutamate  (cytosol)
   Genes: (bin_041_contig815_1537_1809_+) or (bin_041_contig815_2300_2773_+) or (bin_041_contig137_3034_3759_-) or (bin_041_contig815_1794_2033_+) or (bin_041_contig137_2297_2830_-) or (bin_041_contig815_2124_2267_+)

2. Chorismate pyruvatemutase (CHORISMATEMUT-RXN)
   chorismate -> prephenate  (cytosol)

3. Prephenate:NAD+ oxidoreductase(decarboxylating) (PREPHENATEDEHYDROG-RXN)
   prephenate + NAD+ -> 3-(4-hydroxyphenyl)pyruvate + CO2 + NADH  (cytosol)
   Genes: (bin_041_contig407_3894_4763_-) or (bin_041_contig849_4942_5169_-) or (bin_041_contig849_4577_4726_-) or (bin_041_contig849_3830_4138_-) or (bin_041_contig849_4191_4574_-)

Genes: bin_041_contig407_3894_4763_-, bin_041_contig849_4942_5169_-, bin_041_contig849_4577_4726_-, bin_041_contig849_3830_4138_-, bin_041_contig849_4191_4574_-, bin_041_contig815_1537_1809_+, bin_041_contig815_2300_2773_+, bin_041_contig137_3034_3759_-, bin_041_contig815_1794_2033_+, bin_041_contig137_2297_2830_-, bin_041_contig815_2124_2267_+